Glyoxylate and dicarboxylate metabolism in Apilactobacillus kunkeei
Subsystem of Lactobacillus kunkeei strain Fhon2 (Tjmoutinho/Lactobacillus), a genome-scale metabolic model of Apilactobacillus kunkeei. It holds 4 reactions and 3 genes.
The model file names no subsystems; reactions are grouped by the subsystem or pathway that their identifiers have in BiGG, VMH, KEGG or MetaCyc, so a group may be only a fragment of its pathway.

1. (R)-Glycerate:NAD+ oxidoreductase, EC 1.1.1.60
   NAD + Glycerate <=> NADH + H+ + Tartronate semialdehyde  (cytosol)
   Genes: 148814_._7_._peg_._1119 or 148814_._7_._peg_._1119

2. (R)-Glycerate:NADP+ oxidoreductase, EC 1.1.1.60
   NADP + Glycerate <=> NADPH + H+ + Tartronate semialdehyde  (cytosol)
   Genes: 148814_._7_._peg_._1119 or 148814_._7_._peg_._1119

3. glycine synthase, EC 1.4.4.2, 1.8.1.4, 2.1.2.10
   NAD + Glycine + Tetrahydrofolate <=> NADH + CO2 + NH3 + 5-10-Methylenetetrahydrofolate  (cytosol)
   Genes: 148814_._7_._peg_._1326

4. hydroxypyruvate carboxy-lyase (glycolaldehyde-forming), EC 4.1.1.40
   H+ + Hydroxypyruvate <=> CO2 + Glycolaldehyde  (cytosol)
   Genes: 148814_._7_._peg_._152